One subsystem of EMBL GEMs Advenella mimigardefordensis DPN7, a genome-scale metabolic model of Advenella mimigardefordensis DPN7: 4 reactions and 5 genes.
The model file names no subsystems; reactions are grouped by the subsystem or pathway that their identifiers have in BiGG, VMH, KEGG or MetaCyc, so a group may be only a fragment of its pathway.

- Adenosine 5'-phosphosulfate + Reduced thioredoxin => AMP + 2 H+ + Sulfite + Oxidized thioredoxin in the cytosol. Adenosine 5'-phosphosulfate reductase; (EC 1.8.4.10), encoded by WP_025372265.1.
- 5 H+ + 3 Nicotinamide adenine dinucleotide phosphate - reduced + Sulfite => 3 H2O + Hydrogen sulfide + 3 Nicotinamide adenine dinucleotide phosphate in the cytosol. Sulfite reductase (NADPH2) (EC 1.8.1.2), encoded by WP_025373692.1 and WP_025373693.1.
- Reduced FMN + O2 + Taurine => Aminoacetaldehyde + FMN + H+ + H2O + Sulfite in the cytosol. FMNH2 dependent monooxygenase, encoded by WP_025370850.1.
- Aminoacetaldehyde + H2O + Nicotinamide adenine dinucleotide => Glycine + 2 H+ + Nicotinamide adenine dinucleotide - reduced in the cytosol. Aminoacetaldehyde oxidation, encoded by WP_025370929.1.

Subsystem: Sulfur metabolism